Path2Models BMID000000140413: Taurine and hypotaurine metabolism
Organism: Pirellula staleyi (strain ATCC 27377 / DSM 6068 / ICPB 4128)
4 reactions and 9 genes.
The model assigns no subsystems; reactions are grouped by the KEGG pathway of their KEGG reaction, so a group may be only a fragment of its pathway. Arrows are two-way because the pipeline did not curate directions.

1. L-Alanine:NAD+ oxidoreductase (deaminating), EC 1.4.1.1
   H2O + L-alanine zwitterion + NAD(+) ⇌ H(+) + NADH(2-) + NH4(+) + pyruvate  (intracellular)
   Genes: Psta_1974 or Psta_2949
   KEGG R00396

2. L-glutamate:NAD+ oxidoreductase (deaminating), EC 1.4.1.2, 1.4.1.3, 1.4.1.4
   H2O + NAD(+) + L-glutamate ⇌ H(+) + NADH(2-) + NH4(+) + 2-oxoglutarate  (intracellular)
   Genes: Psta_4026 or Psta_0199 or Psta_0200 or Psta_3019 or Psta_4235
   KEGG R00243

3. (5-L-glutamyl)-peptide:taurine 5-glutamyltransferase, EC 2.3.2.2
   taurine + (5-L-Glutamyl)-peptide ⇌ a peptide + 5-Glutamyl-taurine  (intracellular)
   Genes: Psta_3815
   KEGG R01687

4. ATP:acetate phosphotransferase, EC 2.7.2.1, 2.7.2.15
   acetyl phosphate(2-) + ADP ⇌ acetate + ATP  (intracellular)
   Genes: Psta_3282
   KEGG R00315